AspWSBS2006 (maureencarey/paradigm): Energy Metabolism
Organism: an organism or community that the file does not name
6 reactions and 2 genes.
The model file names no subsystems; reactions are grouped by the subsystem or pathway that their identifiers have in BiGG, VMH, KEGG or MetaCyc, so a group may be only a fragment of its pathway.

- 2 Flavodoxin reduced + H+ + Nicotinamide adenine dinucleotide - reduced + 2 Nicotinamide adenine dinucleotide phosphate → 2 Flavodoxin semi oxidized + Nicotinamide adenine dinucleotide + 2 Nicotinamide adenine dinucleotide phosphate - reduced in the cytosol. Flavodoxin : nadp reductase, encoded by A8A55_1990-t41_1-p1.
- Ferredoxin (reduced form 4:2) + 2 H+ → Ferredoxin (oxidized form 4:2) + Hydrogen in the cytosol. Official Name Ferredoxin hydrogenase, encoded by A8A55_1002-t41_1-p1.
- Ferredoxin (reduced form 4:2) + H+ + Nicotinamide adenine dinucleotide - reduced + 2 Nicotinamide adenine dinucleotide phosphate → Ferredoxin (oxidized form 4:2) + Nicotinamide adenine dinucleotide + 2 Nicotinamide adenine dinucleotide phosphate - reduced in the cytosol. Ferredoxin : nadp reductase, encoded by A8A55_1990-t41_1-p1.
- 3 ADP [cytosol] + 10 H+ [extracellular space] + 3 Phosphate [cytosol] → 3 ATP [cytosol] + 3 H2O [cytosol] + 7 H+ [cytosol]. ATP synthase (10 protons for three ATP), no gene assigned.
- 2 Iron (Fe3+) [extracellular space] + Ubiquinol [cytosol] → 2 Fe2+ [extracellular space] + 2 H+ [extracellular space] + Ubiquinone [cytosol]. Quinon:iron(III) oxidoreductase, no gene assigned.
- 3 H+ [cytosol] + Nicotinamide adenine dinucleotide - reduced [cytosol] + Ubiquinone [cytosol] → 2 H+ [extracellular space] + Nicotinamide adenine dinucleotide [cytosol] + Ubiquinol [cytosol]. NADH dehydrogenase, no gene assigned.